One subsystem of Lactobacillus helveticus strain KLDS1.8701 (Tjmoutinho/Lactobacillus), a genome-scale metabolic model of Lactobacillus helveticus: 3 reactions and 1 gene.
The model file names no subsystems; reactions are grouped by the subsystem or pathway that their identifiers have in BiGG, VMH, KEGG or MetaCyc, so a group may be only a fragment of its pathway.

1. 4-hydroxy-5-phenyltetrahydro-1,3-oxazin-2-one:NAD+ oxidoreductase, EC 1.1.1.1
   NAD + 4-Hydroxy-5-phenyltetrahydro-1,3-oxazin-2-one <-> NADH + H+ + 5-Phenyl-1,3-oxazinane-2,4-dione  (cytosol)
   Genes: 1587_._22_._peg_._2116

2. alcophosphamide:NAD+ oxidoreductase, EC 1.1.1.1
   NADH + H+ + Aldophosphamide <-> NAD + Alcophosphamide  (cytosol)
   Genes: 1587_._22_._peg_._2116

3. 2-phenyl-1,3-propanediol monocarbamate:NAD+ oxidoreductase, EC 1.1.1.1
   NAD + 2-Phenyl-1,3-propanediol monocarbamate <-> NADH + H+ + 3-Carbamoyl-2-phenylpropionaldehyde  (cytosol)
   Genes: 1587_._22_._peg_._2116

Subsystem: Drug metabolism - cytochrome P450